Histidine metabolism in an organism or community that the file does not name
Subsystem of bin38_SPAdes_re-assembly_contigs.fa_assembly.RAST.mdl (vicru93/Community-scale-metabolic-modelling-in-AD), a genome-scale metabolic model of an organism or community that the file does not name. It holds 13 reactions and 14 genes.
The model file names no subsystems; reactions are grouped by the subsystem or pathway that their identifiers have in BiGG, VMH, KEGG or MetaCyc, so a group may be only a fragment of its pathway.

reaction | equation | compartment | EC | gene rule | PMID
1-(5-phospho-D-ribosyl)-ATP:diphosphate phospho-alpha-D-ribosyl-transferase | ATP + PRPP → PPi + H+ + Phosphoribosyl-ATP | cytosol | 2.4.2.17 | bin38_SPAdes_re-assembly_contigs.fa_assembly.RAST.CDS.60 | -
Phosphoribosyl-ATP pyrophosphohydrolase | H2O + Phosphoribosyl-ATP → PPi + 2 H+ + Phosphoribosyl-AMP | cytosol | 3.6.1.31 | bin38_SPAdes_re-assembly_contigs.fa_assembly.RAST.CDS.1126 | -
1-(5-phospho-D-ribosyl)-AMP 1,6-hydrolase | H2O + Phosphoribosyl-AMP ⇌ phosphoribosylformiminoaicar-phosphate | cytosol | 3.5.4.19 | bin38_SPAdes_re-assembly_contigs.fa_assembly.RAST.CDS.1126 | -
N-(5'-Phospho-D-ribosylformimino)-5-amino-1- (5''-phospho-D-ribosyl)-4-imidazolecarboxamide ketol-isomerase | H+ + phosphoribosylformiminoaicar-phosphate → phosphoribulosylformimino-AICAR-phosphate | cytosol | 5.3.1.16 | - | -
Imidazole-glycerol-3-phosphate synthase | L-Glutamine + phosphoribulosylformimino-AICAR-phosphate → L-Glutamate + 2 H+ + D-erythro-imidazol-glycerol-phosphate + AICAR | cytosol | 2.4.2.-, 4.1.3.-, 4.3.2.10 | bin38_SPAdes_re-assembly_contigs.fa_assembly.RAST.CDS.1125_mRNA and bin38_SPAdes_re-assembly_contigs.fa_assembly.RAST.CDS.1125 | -
5-Amino-2-oxopentanoate:2-oxoglutarate aminotransferase | imidazole acetol-phosphate + L-Glutamate → L-histidinol-phosphate + 2-Oxoglutarate | cytosol | 2.6.1.9 | - | -
L-Histidinol-phosphate phosphohydrolase | H2O + L-histidinol-phosphate → Phosphate + L-Histidinol | cytosol | 3.1.3.15 | - | -
L-Histidinol:NAD+ oxidoreductase | NAD + L-Histidinol ⇌ NADH + H+ + L-Histidinal | cytosol | 1.1.1.23 | bin38_SPAdes_re-assembly_contigs.fa_assembly.RAST.CDS.1127 and bin38_SPAdes_re-assembly_contigs.fa_assembly.RAST.CDS.2456_mRNA and bin38_SPAdes_re-assembly_contigs.fa_assembly.RAST.CDS.1126 and bin38_SPAdes_re-assembly_contigs.fa_assembly.RAST.CDS.1127_mRNA and bin38_SPAdes_re-assembly_contigs.fa_assembly.RAST.CDS.2456 | -
L-Histidinal:NAD+ oxidoreductase | H2O + NAD + L-Histidinal → NADH + 2 H+ + L-Histidine | cytosol | 1.1.1.23 | bin38_SPAdes_re-assembly_contigs.fa_assembly.RAST.CDS.1127 and bin38_SPAdes_re-assembly_contigs.fa_assembly.RAST.CDS.2456_mRNA and bin38_SPAdes_re-assembly_contigs.fa_assembly.RAST.CDS.1126 and bin38_SPAdes_re-assembly_contigs.fa_assembly.RAST.CDS.1127_mRNA and bin38_SPAdes_re-assembly_contigs.fa_assembly.RAST.CDS.2456 | -
L-histidine ammonia-lyase (urocanate-forming) | L-Histidine → NH3 + Urocanate | cytosol | 4.3.1.3 | bin38_SPAdes_re-assembly_contigs.fa_assembly.RAST.CDS.1594 and bin38_SPAdes_re-assembly_contigs.fa_assembly.RAST.CDS.1594_mRNA | -
4,5-Dihydro-4-oxo-5-imidazolepropanoate hydro-lyase | H+ + 4-Imidazolone-5-propanoate ⇌ H2O + Urocanate | cytosol | 4.2.1.49 | bin38_SPAdes_re-assembly_contigs.fa_assembly.RAST.CDS.215 and bin38_SPAdes_re-assembly_contigs.fa_assembly.RAST.CDS.215_mRNA | -
D-erythro-1-(Imidazol-4-yl)glycerol 3-phosphate hydro-lyase | D-erythro-imidazol-glycerol-phosphate → H2O + imidazole acetol-phosphate | cytosol | 4.2.1.19 | - | -
4-imidazolone-5-propanoate amidohydrolase | H2O + H+ + 4-Imidazolone-5-propanoate → N-Formimino-L-glutamate | cytosol | 3.5.2.7 | bin38_SPAdes_re-assembly_contigs.fa_assembly.RAST.CDS.242 and bin38_SPAdes_re-assembly_contigs.fa_assembly.RAST.CDS.242_mRNA | -

Genes: bin38_SPAdes_re-assembly_contigs.fa_assembly.RAST.CDS.1594, bin38_SPAdes_re-assembly_contigs.fa_assembly.RAST.CDS.1594_mRNA, bin38_SPAdes_re-assembly_contigs.fa_assembly.RAST.CDS.60, bin38_SPAdes_re-assembly_contigs.fa_assembly.RAST.CDS.1127, bin38_SPAdes_re-assembly_contigs.fa_assembly.RAST.CDS.2456_mRNA, bin38_SPAdes_re-assembly_contigs.fa_assembly.RAST.CDS.1126, bin38_SPAdes_re-assembly_contigs.fa_assembly.RAST.CDS.1127_mRNA, bin38_SPAdes_re-assembly_contigs.fa_assembly.RAST.CDS.2456, bin38_SPAdes_re-assembly_contigs.fa_assembly.RAST.CDS.242, bin38_SPAdes_re-assembly_contigs.fa_assembly.RAST.CDS.242_mRNA, bin38_SPAdes_re-assembly_contigs.fa_assembly.RAST.CDS.1125_mRNA, bin38_SPAdes_re-assembly_contigs.fa_assembly.RAST.CDS.1125, bin38_SPAdes_re-assembly_contigs.fa_assembly.RAST.CDS.215, bin38_SPAdes_re-assembly_contigs.fa_assembly.RAST.CDS.215_mRNA